EMBL GEMs Actinomyces odontolyticus ATCC 17982: Membrane Lipid Metabolism
Organism: Actinomyces odontolyticus ATCC 17982
13 reactions.
The model file names no subsystems; reactions are grouped by the subsystem or pathway that their identifiers have in BiGG, VMH, KEGG or MetaCyc, so a group may be only a fragment of its pathway.

1. Acetyl-CoA C-acyltransferase (hexanoyl-CoA) (r), EC 2.3.1.9
   Acetyl-CoA + Hexanoyl-CoA (n-C6:0CoA) <=> 3-Oxooctanoyl-CoA + CoA  (cytosol)

2. 3-hydroxyacyl-CoA dehydrogenase (3-oxooctanoyl-CoA), EC 1.1.1.35
   3-Oxooctanoyl-CoA + H+ + NADH <=> (S)-3-Hydroxyoctanoyl-CoA + NAD+  (cytosol)

3. 3-hydroxyacyl-CoA dehydratase (3-hydroxyoctanoyl-CoA), EC 4.2.1.74
   (S)-3-Hydroxyoctanoyl-CoA <=> H2O + Trans-Oct-2-enoyl-CoA  (cytosol)

4. Acyl-CoA dehydrogenase (octanoyl-CoA), EC 1.3.99.3
   FAD + Octanoyl-CoA (n-C8:0CoA) <=> FADH2 + Trans-Oct-2-enoyl-CoA  (cytosol)

5. Acetyl-CoA C-acyltransferase (dodecanoyl-CoA) (r), EC 2.3.1.9
   Acetyl-CoA + Dodecanoyl-CoA (n-C12:0CoA) <=> 3-Oxotetradecanoyl-CoA + CoA  (cytosol)

6. Acetyl-CoA carboxylase, EC 6.4.1.2
   Acetyl-CoA + ATP + Bicarbonate => ADP + H+ + Malonyl-CoA + Phosphate  (cytosol)

7. Acyl-CoA dehydrogenase (butanoyl-CoA), EC 1.3.99.3
   Butanoyl-CoA + FAD <=> Crotonoyl-CoA + FADH2  (cytosol)

8. Acyl-CoA dehydrogenase (tetradecanoyl-CoA), EC 1.3.99.3
   FAD + Tetradecanoyl-CoA (n-C14:0CoA) <=> FADH2 + Trans-Tetradec-2-enoyl-CoA  (cytosol)

9. 3-cis-2-trans-enoyl-CoA isomerase, EC 5.3.3.8
   Tetradecenoyl-CoA (n-C14:1CoA) <=> Trans-Tetradec-2-enoyl-CoA  (cytosol)

10. Phosphatidic acid synthase (Ecoli)
   Glycerol 3-phosphate + 0.14 Cis-hexadec-9-enoyl-[acyl-carrier protein] (n-C16:1) + 0.04 Myristoyl-ACP (n-C14:0ACP) + Cis-octadec-11-enoyl-[acyl-carrier protein] (n-C18:1) + 0.72 Palmitoyl-ACP (n-C16:0ACP) + 0.1 Cis-tetradec-7-enoyl-[acyl-carrier protein] (n-C14:1) => 2 Acyl carrier protein + 0.02 Phosphatidate (E.coli)  (cytosol)

11. CDP-Diacylglycerol synthetase (Ecoli)
   CTP + H+ + 0.02 Phosphatidate (E.coli) <=> Diphosphate + 0.02 CDPdiacylglycerol (E coli)  (cytosol)

12. Phosphatidylglycerol synthase (Ecoli)
   Glycerol 3-phosphate + 0.02 CDPdiacylglycerol (E coli) <=> CMP + H+ + 0.02 Phosphatidylglycerophosphate (Ecoli)  (cytosol)

13. Phosphatidylglycerol phosphate phosphatase (Ecoli), EC 3.1.3.27
   H2O + 0.02 Phosphatidylglycerophosphate (Ecoli) => Phosphate + 0.02 Phosphatidylglycerol (Ecoli)  (cytosol)